AGORA2 Streptococcus pneumoniae 670 6B: Purine catabolism
Organism: Streptococcus pneumoniae 670 6B
7 reactions and 6 genes.

1. 5aizc decarboxylase (5AIZCDC), EC 4.1.1.21
   5-amino-1-(5-phospho-D-ribosyl)imidazole-4-carboxylate + H+ => 5-amino-1-(5-phospho-D-ribosyl)imidazole + CO2  (cytosol)
   Genes: (SP670_RS00665 and SP670_RS00660) or SP670_RS00665 or SP670_RS00660

2. Purine-Nucleoside Phosphorylase (Deoxyadenosine) (PUNP2), EC 2.4.2.1
   2-deoxyadenosine + phosphate <=> 2-Deoxy-D-ribose 1-phosphate + Adenine  (cytosol)
   Genes: SP670_RS07410 or SP670_RS07390

3. Purine-Nucleoside Phosphorylase (Deoxyguanosine) (PUNP4), EC 2.4.2.1, 2.4.2.4
   Deoxyguanosine + phosphate <=> 2-Deoxy-D-ribose 1-phosphate + Guanine  (cytosol)
   Genes: SP670_RS07390 or SP670_RS07410

4. Purine-Nucleoside Phosphorylase (Deoxyinosine) (PUNP6), EC 2.4.2.1, 2.4.2.4
   Deoxyinosine + phosphate <=> 2-Deoxy-D-ribose 1-phosphate + Hypoxanthine  (cytosol)
   Genes: SP670_RS07390 or SP670_RS07410

5. Purine-Nucleoside Phosphorylase (Inosine) (PUNP5), EC 2.4.2.1, 2.4.2.15
   Inosine + phosphate <=> Hypoxanthine + alpha-D-Ribose 1-phosphate  (cytosol)
   Genes: SP670_RS07410 or SP670_RS07390

6. Purine-Nucleoside Phosphorylase (Guanosine) (PUNP3), EC 2.4.2.1, 2.4.2.15
   Guanosine + phosphate <=> Guanine + alpha-D-Ribose 1-phosphate  (cytosol)
   Genes: SP670_RS07410 or SP670_RS07390

7. xanthine phosphoribosyltransferase (XPPT), EC 2.4.2.22, 2.4.2.8
   5-Phospho-alpha-D-ribose 1-diphosphate + Xanthine => Diphosphate + Xanthosine 5-phosphate  (cytosol)
   Genes: SP670_RS00155 or SP670_RS09565

Genes: SP670_RS00665, SP670_RS00660, SP670_RS07410, SP670_RS07390, SP670_RS00155, SP670_RS09565